One subsystem of EMBL GEMs Collinsella intestinalis DSM 13280, a genome-scale metabolic model of Collinsella intestinalis DSM 13280: 3 reactions and 2 genes.
The model file names no subsystems; reactions are grouped by the subsystem or pathway that their identifiers have in BiGG, VMH, KEGG or MetaCyc, so a group may be only a fragment of its pathway.

- 2 Undecaprenyl-diphospho-N-acetylmuramoyl-(N-acetylglucosamine)-L-ala-D-glu-meso-2,6-diaminopimeloyl-D-ala-D-ala [cytosol] => 2 H+ [cytosol] + 2 Undecaprenyl diphosphate [cytosol] + Two linked disacharide pentapeptide murein units (uncrosslinked, middle of chain) [periplasm]. Murein polymerizing transglycosylase, encoded by WP_006722389.1 or WP_039910322.1.
- H2O + Two linked disacharide pentapeptide murein units (uncrosslinked, middle of chain) => D-Alanyl-D-alanine + Two linked disacharide pentapeptide and tripeptide murein units (uncrosslinked, middle of chain) in the periplasm. Murein L,D-carboxypeptidase (murein5p5p) (periplasm) (EC 3.4.17.13), no gene assigned.
- H2O + Two linked disacharide pentapeptide and tripeptide murein units (uncrosslinked, middle of chain) => D-Alanine + Two linked disacharide tetrapeptide and tripeptide murein units (uncrosslinked, middle of chain) in the periplasm. Murein D,D-carboxypeptidase (murein5p3p) (periplasm) (EC 3.4.16.4), no gene assigned.

Genes: WP_006722389.1, WP_039910322.1

Subsystem: Murein Biosynthesis